Cardiolipin Biosynthesis CL(20:5(5Z,8Z,11Z,14Z,17Z)/20:2(11Z,14Z)/18:0/16:0) (PW248964)

Organism: Homo sapiens
Category: Metabolic

Reactions among these elements:
1. Dihydroxyacetone phosphate + NADH => Glycerol 3-phosphate + NAD; catalysed by Glycerol-3-phosphate dehydrogenase [NAD(+)], cytoplasmic (GPD1)
2. Eicosapentaenoyl-CoA + Glycerol 3-phosphate => Coenzyme A + LysoPA(20:5(5Z,8Z,11Z,14Z,17Z)/0:0); catalysed by Glycerol-3-phosphate acyltransferase (GPAM)

Proteins:
Glycerol-3-phosphate dehydrogenase [NAD(+)], cytoplasmic (GPD1, P21695); 1-Acyl-sn-glycerol-3-phosphate acyltransferase epsilon (AGPAT5, Q9NUQ2); Phosphatidate cytidylyltransferase 2 (CDS2, O95674); CDP-diacylglycerol--glycerol-3-phosphate 3-phosphatidyltransferase, mitochondrial (PGS1, Q32NB8); Phosphatidylglycerophosphatase and protein-tyrosine phosphatase 1 (PTPMT1, Q8WUK0); Cardiolipin synthase (CRLS1, Q9UJA2); Glycerol-3-phosphate acyltransferase

Genes in the diagram:
GPAM

Metabolites:
CDP-DG(18:0/16:0); Coenzyme A; Cytidine monophosphate; Cytidine triphosphate; Dihydroxyacetone phosphate; Eicosadienoyl-CoA; Eicosapentaenoyl-CoA; Glycerol 3-phosphate; Hydrogen Ion; LysoPA(20:5(5Z,8Z,11Z,14Z,17Z)/0:0); NAD; NADH; PA(20:5(5Z,8Z,11Z,14Z,17Z)/20:2(11Z,14Z)); PG(16:0/16:0); Phosphate; Pyrophosphate; Water

Description:
Cardiolipin (CL) is an important component of the inner mitochondrial membrane where it constitutes about 20% of the total lipid composition. It is essential for the optimal function of numerous enzymes that are involved in mitochondrial energy metabolism (Wikipedia). Cardiolipin biosynthesis occurs mainly in the mitochondria, but there also exists an alternative synthesis route for CDP-diacylglycerol that takes place in the endoplasmic reticulum. This second route may supplement this pathway. All membrane-localized enzymes are coloured dark green in the image. First, dihydroxyacetone phosphate (or glycerone phosphate) from glycolysis is used by the cytosolic enzyme glycerol-3-phosphate dehydrogenase [NAD(+)] to synthesize sn-glycerol 3-phosphate. Second, the mitochondrial outer membrane enzyme glycerol-3-phosphate acyltransferase esterifies an acyl-group to the sn-1 position of sn-glycerol 3-phosphate to form 1-acyl-sn-glycerol 3-phosphate (lysophosphatidic acid or LPA). Third, the enzyme 1-acyl-sn-glycerol-3-phosphate acyltransferase converts LPA into phosphatidic acid (PA or 1,2-diacyl-sn-glycerol 3-phosphate) by esterifying an acyl-group to the sn-2 position of the glycerol backbone. PA is then transferred to the inner mitochondrial membrane to continue cardiolipin synthesis. Fourth, magnesium-dependent phosphatidate cytidylyltransferase catalyzes the conversion of PA into CDP-diacylglycerol. Fifth, CDP-diacylglycerol--glycerol-3-phosphate 3-phosphatidyltransferase synthesizes phosphatidylglycerophosphate (PGP). Sixth, phosphatidylglycerophosphatase and protein-tyrosine phosphatase dephosphorylates PGP to form phosphatidylglycerol (PG). Last, cardiolipin synthase catalyzes the synthesis of cardiolipin by transferring a phosphatidyl group from a second CDP-diacylglycerol to PG. It requires a divalent metal cation cofactor.

References:
PMID 16678169, PMID 21173190, PMID 22409430, PMID 16460752